Nicotinate and nicotinamide metabolism in Cyclobacterium marinum (strain ATCC 25205 / DSM 745)
Subsystem of Path2Models BMID000000140489, a genome-scale metabolic model of Cyclobacterium marinum (strain ATCC 25205 / DSM 745). It holds 20 reactions and 26 genes.
The model assigns no subsystems; reactions are grouped by the KEGG pathway of their KEGG reaction, so a group may be only a fragment of its pathway. Arrows are two-way because the pipeline did not curate directions.

reaction | equation | compartment | EC | gene rule | PMID
MNXR55085_i: L-aspartate:oxygen oxidoreductase | H(+) + hydrogen peroxide + Iminoaspartate ⇌ dioxygen + L-aspartate(1-) | intracellular | 1.4.3.16 | MetaCyc_GHDK_2750_MONOMER | -
MNXR55871_i: glycerone phosphate:iminosuccinate alkyltransferase (cyclizing) | Iminoaspartate + glycerone phosphate ⇌ 2 H2O + quinolinate(2-) + phosphate | intracellular | 2.5.1.72 | - | -
MNXR55770_i: Nicotinate-nucleotide:pyrophosphate phosphoribosyltransferase (carboxylating) | 2 H(+) + 5-phosphoribosyl diphosphate + quinolinate(2-) ⇌ diphosphate(3-) + CO(2) + nicotinate beta-D-ribonucleotide | intracellular | 2.4.2.19 | Cycma_1124 or MetaCyc_GHDK_1132_MONOMER | -
MNXR3870_i: Nicotinate D-ribonucleotide phosphohydrolase | nicotinate beta-D-ribonucleotide + H2O ⇌ beta-D-ribosylnicotinate + phosphate | intracellular | 3.1.3.5 | Cycma_3460 | -
MNXR3856_i: Nicotinate D-ribonucleoside:orthophosphate ribosyltransferase | H(+) + nicotinate + alpha-D-ribose 1-phosphate(2-) ⇌ beta-D-ribosylnicotinate + phosphate | intracellular | 2.4.2.1 | Cycma_2725 | -
MNXR3836_i: ATP:nicotinamide-nucleotide adenylyltransferase | H(+) + nicotinate beta-D-ribonucleotide + ATP ⇌ diphosphate(3-) + deamido-NAD(2-) | intracellular | 2.7.7.1, 2.7.7.18 | Cycma_2566 or MetaCyc_GHDK_2593_MONOMER | -
MNXR33034_i: Deamido-NAD+:L-glutamine amido-ligase (AMP-forming) | H2O + ATP + deamido-NAD(2-) + L-glutamine zwitterion ⇌ H(+) + diphosphate(3-) + AMP + NAD(+) + L-glutamate | intracellular | 6.3.1.5, 6.3.5.1 | Cycma_0538 or MetaCyc_GHDK_544_MONOMER | -
MNXR3827_i: ATP:nicotinamide-nucleotide adenylyltransferase | H(+) + ATP + beta-nicotinamide D-ribonucleotide ⇌ diphosphate(3-) + NAD(+) | intracellular | 2.7.7.1, 2.7.7.18 | Cycma_2566 | -
MNXR3759_i: ATP:NAD+ 2'-phosphotransferase | H(+) + NADP(+) + ADP ⇌ ATP + NAD(+) | intracellular | 2.7.1.23 | Cycma_1851 or Cycma_3962 or Cycma_3963 or Cycma_3964 or MetaCyc_GHDK_1862_MONOMER | -
MNXR3771_i: NADPH:NAD+ oxidoreductase | NADPH + NAD(+) ⇌ NADH(2-) + NADP(+) | intracellular | 1.6.1.1, 1.6.1.2 | Cycma_3962 or Cycma_3963 or Cycma_3964 or Cycma_1851 or MetaCyc_GHDK_4007_MONOMER or MetaCyc_GHDK_4008_MONOMER | -
MNXR3767_i: NADP+ 2'-phosphohydrolase | H2O + NADP(+) ⇌ NAD(+) + phosphate | intracellular | 3.1.3.- | - | -
MNXR3769_i: deamido-NAD+:ammonia ligase (AMP-forming) | H(+) + diphosphate(3-) + AMP + NAD(+) ⇌ NH4(+) + ATP + deamido-NAD(2-) | intracellular | 6.3.1.5, 6.3.5.1 | Cycma_0538 or MetaCyc_GHDK_544_MONOMER | -
MNXR3835_i: Nicotinamide amidohydrolase | H2O + nicotinamide ⇌ NH4(+) + nicotinate | intracellular | 3.5.1.19 | Cycma_4885 or MetaCyc_GHDK_4932_MONOMER | -
MNXR55749_i: Nicotinate D-ribonucleotide:diphosphate phosphoribosyltransferase | H(+) + nicotinate + 5-phosphoribosyl diphosphate ⇌ diphosphate(3-) + nicotinate beta-D-ribonucleotide | intracellular | 2.4.2.11 | Cycma_4886 or MetaCyc_GHDK_4933_MONOMER | -
MNXR3828_i: Nicotinamide-D-ribonucleotide amidohydrolase | H2O + beta-nicotinamide D-ribonucleotide ⇌ NH4(+) + nicotinate beta-D-ribonucleotide | intracellular | 3.5.1.42 | - | -
MNXR3760_i: NAD nucleosidase, mitochondrial | H2O + NAD(+) ⇌ H(+) + nicotinamide + ADP-D-ribose | intracellular | 3.2.2.5, 3.2.2.6, 3.5.1.- | - | -
MNXR4360_i: N-Ribosylnicotinamide:orthophosphate ribosyltransferase | H(+) + nicotinamide + alpha-D-ribose 1-phosphate(2-) ⇌ beta-nicotinamide D-riboside + phosphate | intracellular | 2.4.2.1 | Cycma_2725 | -
MNXR15016_i: Nicotinamide ribonucleotide phosphohydrolase | H2O + beta-nicotinamide D-ribonucleotide ⇌ beta-nicotinamide D-riboside + phosphate | intracellular | 3.1.3.5 | Cycma_3460 | -
MNXR55768_i: Nicotinamide D-ribonucleotide phosphoribohydrolase | H2O + beta-nicotinamide D-ribonucleotide ⇌ H(+) + nicotinamide + D-ribose 5-phosphate | intracellular | 3.2.2.14 | - | -
MNXR3745_i: NAD+ phosphohydrolase | H2O + NAD(+) ⇌ 2 H(+) + AMP + beta-nicotinamide D-ribonucleotide | intracellular | 3.6.1.22, 3.6.1.9, 6.5.1.2 | MetaCyc_GHDK_300_MONOMER or MetaCyc_GHDK_1065_MONOMER or MetaCyc_GHDK_1365_MONOMER or MetaCyc_GHDK_1541_MONOMER or MetaCyc_GHDK_3965_MONOMER or MetaCyc_GHDK_4848_MONOMER | -